A KEGG organism pathway
Organism: Haemophilus sp. oral taxon 036 (Prokaryotes > Bacteria > other Gammaproteobacteria > Haemophilus) (part 1 of 5)
Derived from the reference map by orthology, which does not show that the pathway is active here.

Reaction sequence 1 (genes listed for only part of it)
1) GTP <=> Formamidopyrimidine nucleoside triphosphate. GTP + H2O <=> Formamidopyrimidine nucleoside triphosphate (R00428, EC 3.5.4.16). Catalysed by GTP cyclohydrolase IA: C3V42_00345.
2) Formamidopyrimidine nucleoside triphosphate <=> 2,5-Diaminopyrimidine nucleoside triphosphate. Formamidopyrimidine nucleoside triphosphate + H2O <=> 2,5-Diaminopyrimidine nucleoside triphosphate + Formate (R05046, EC 3.5.4.16). Catalysed by GTP cyclohydrolase IA: C3V42_00345.
3) 2,5-Diaminopyrimidine nucleoside triphosphate <=> 2,5-Diamino-6-(5'-triphosphoryl-3',4'-trihydroxy-2'-oxopentyl)-amino-4-oxopyrimidine (R05048, EC 3.5.4.16). Catalysed by GTP cyclohydrolase IA: C3V42_00345.
4) 2,5-Diamino-6-(5'-triphosphoryl-3',4'-trihydroxy-2'-oxopentyl)-amino-4-oxopyrimidine <=> 7,8-Dihydroneopterin 3'-triphosphate. 7,8-Dihydroneopterin 3'-triphosphate + H2O <=> 2,5-Diamino-6-(5'-triphosphoryl-3',4'-trihydroxy-2'-oxopentyl)-amino-4-oxopyrimidine (R04639, EC 3.5.4.16). Catalysed by GTP cyclohydrolase IA: C3V42_00345.
5) 7,8-Dihydroneopterin 3'-triphosphate <=> Dihydroneopterin phosphate. 7,8-Dihydroneopterin 3'-triphosphate + H2O <=> Dihydroneopterin phosphate + Diphosphate (R04638, EC 3.6.1.67). Catalysed by dihydroneopterin triphosphate diphosphatase: C3V42_06160.
6) Dihydroneopterin phosphate <=> 7,8-Dihydroneopterin. Reaction R04621. No gene is listed for this step.
7) 7,8-Dihydroneopterin <=> 6-(Hydroxymethyl)-7,8-dihydropterin. 7,8-Dihydroneopterin <=> Glycolaldehyde + 6-(Hydroxymethyl)-7,8-dihydropterin (R03504, EC 4.1.2.25). Catalysed by 7,8-dihydroneopterin aldolase/epimerase/oxygenase: folB (C3V42_03015).
8) 6-(Hydroxymethyl)-7,8-dihydropterin <=> 6-Hydroxymethyl-7,8-dihydropterin diphosphate. ATP + 6-(Hydroxymethyl)-7,8-dihydropterin <=> AMP + 6-Hydroxymethyl-7,8-dihydropterin diphosphate (R03503, EC 2.7.6.3). Catalysed by 2-amino-4-hydroxy-6-hydroxymethyldihydropteridine diphosphokinase: folK (C3V42_01755).
9) From the product of step 7: 6-(Hydroxymethyl)-7,8-dihydropterin <=> Dihydropteroate. 6-(Hydroxymethyl)-7,8-dihydropterin + 4-Aminobenzoate <=> Dihydropteroate + H2O (R03066, EC 2.5.1.15). Catalysed by dihydropteroate synthase: folP (C3V42_00380).
10) From the product of step 8: 6-Hydroxymethyl-7,8-dihydropterin diphosphate <=> Dihydropteroate. 6-Hydroxymethyl-7,8-dihydropterin diphosphate + 4-Aminobenzoate <=> Diphosphate + Dihydropteroate (R03067, EC 2.5.1.15). Catalysed by dihydropteroate synthase: folP.
11) Dihydropteroate <=> Dihydrofolate. ATP + Dihydropteroate + L-Glutamate <=> ADP + Orthophosphate + Dihydrofolate (R02237, EC 6.3.2.12, 6.3.2.17). Catalysed by dihydrofolate synthase / folylpolyglutamate synthase: C3V42_07730.
12) Dihydrofolate <=> Tetrahydrofolate. Tetrahydrofolate + NAD+ <=> Dihydrofolate + NADH + H+ (R00936, EC 1.5.1.3). Catalysed by dihydrofolate reductase: C3V42_05920. Alternatively: Tetrahydrofolate + NADP+ <=> Dihydrofolate + NADPH + H+ (R00939, EC 1.5.1.3). Catalysed by dihydrofolate reductase: C3V42_05920.

Reaction sequence 2
1) 5-Phospho-alpha-D-ribose 1-diphosphate + L-Glutamine <=> 5-Phosphoribosylamine. 5-Phosphoribosylamine + Diphosphate + L-Glutamate <=> L-Glutamine + 5-Phospho-alpha-D-ribose 1-diphosphate + H2O (R01072, EC 2.4.2.14). Catalysed by amidophosphoribosyltransferase: C3V42_01300.
2) 5-Phosphoribosylamine <=> 5'-Phosphoribosylglycinamide. ATP + 5-Phosphoribosylamine + Glycine <=> ADP + Orthophosphate + 5'-Phosphoribosylglycinamide (R04144, EC 6.3.4.13). Catalysed by phosphoribosylamine---glycine ligase: C3V42_03320.
3) 5'-Phosphoribosylglycinamide <=> 5'-Phosphoribosyl-N-formylglycinamide. 10-Formyltetrahydrofolate + 5'-Phosphoribosylglycinamide <=> Tetrahydrofolate + 5'-Phosphoribosyl-N-formylglycinamide (R04325, EC 2.1.2.2). Catalysed by phosphoribosylglycinamide formyltransferase 1: C3V42_06570. Alternatively: Formate + ATP + 5'-Phosphoribosylglycinamide <=> ADP + Orthophosphate + 5'-Phosphoribosyl-N-formylglycinamide (R06974, EC 6.3.1.21). Catalysed by phosphoribosylglycinamide formyltransferase 2: purT (C3V42_03930).
4) 5'-Phosphoribosyl-N-formylglycinamide <=> 2-(Formamido)-N1-(5'-phosphoribosyl)acetamidine. ATP + 5'-Phosphoribosyl-N-formylglycinamide + L-Glutamine + H2O <=> ADP + Orthophosphate + 2-(Formamido)-N1-(5'-phosphoribosyl)acetamidine + L-Glutamate (R04463, EC 6.3.5.3). Catalysed by phosphoribosylformylglycinamidine synthase: C3V42_04140.
5) 2-(Formamido)-N1-(5'-phosphoribosyl)acetamidine <=> Aminoimidazole ribotide. ATP + 2-(Formamido)-N1-(5'-phosphoribosyl)acetamidine <=> ADP + Orthophosphate + Aminoimidazole ribotide (R04208, EC 6.3.3.1). Catalysed by phosphoribosylformylglycinamidine cyclo-ligase: C3V42_06565.
6) Aminoimidazole ribotide <=> 5-Carboxyamino-1-(5-phospho-D-ribosyl)imidazole. ATP + Aminoimidazole ribotide + HCO3- <=> ADP + Orthophosphate + 5-Carboxyamino-1-(5-phospho-D-ribosyl)imidazole (R07404, EC 6.3.4.18). Catalysed by 5-(carboxyamino)imidazole ribonucleotide synthase: C3V42_00090.
7) 5-Carboxyamino-1-(5-phospho-D-ribosyl)imidazole <=> 1-(5-Phospho-D-ribosyl)-5-amino-4-imidazolecarboxylate (R07405, EC 5.4.99.18). Catalysed by 5-(carboxyamino)imidazole ribonucleotide mutase: purE (C3V42_00085).
8) 1-(5-Phospho-D-ribosyl)-5-amino-4-imidazolecarboxylate <=> 1-(5'-Phosphoribosyl)-5-amino-4-(N-succinocarboxamide)-imidazole. ATP + 1-(5-Phospho-D-ribosyl)-5-amino-4-imidazolecarboxylate + L-Aspartate <=> ADP + Orthophosphate + 1-(5'-Phosphoribosyl)-5-amino-4-(N-succinocarboxamide)-imidazole (R04591, EC 6.3.2.6). Catalysed by phosphoribosylaminoimidazole-succinocarboxamide synthase: C3V42_07625.
9) 1-(5'-Phosphoribosyl)-5-amino-4-(N-succinocarboxamide)-imidazole <=> 1-(5'-Phosphoribosyl)-5-amino-4-imidazolecarboxamide. 1-(5'-Phosphoribosyl)-5-amino-4-(N-succinocarboxamide)-imidazole <=> Fumarate + 1-(5'-Phosphoribosyl)-5-amino-4-imidazolecarboxamide (R04559, EC 4.3.2.2). Catalysed by adenylosuccinate lyase: C3V42_03700.
10) 1-(5'-Phosphoribosyl)-5-amino-4-imidazolecarboxamide <=> 1-(5'-Phosphoribosyl)-5-formamido-4-imidazolecarboxamide. 10-Formyltetrahydrofolate + 1-(5'-Phosphoribosyl)-5-amino-4-imidazolecarboxamide <=> Tetrahydrofolate + 1-(5'-Phosphoribosyl)-5-formamido-4-imidazolecarboxamide (R04560, EC 2.1.2.3). Catalysed by phosphoribosylaminoimidazolecarboxamide formyltransferase / IMP cyclohydrolase: purH (C3V42_03315).
11) 1-(5'-Phosphoribosyl)-5-formamido-4-imidazolecarboxamide <=> IMP. IMP + H2O <=> 1-(5'-Phosphoribosyl)-5-formamido-4-imidazolecarboxamide (R01127, EC 3.5.4.10). Catalysed by phosphoribosylaminoimidazolecarboxamide formyltransferase / IMP cyclohydrolase: purH.

Reaction sequence 3
1) beta-D-Glucose 6-phosphate <=> D-Glucono-1,5-lactone 6-phosphate. beta-D-Glucose 6-phosphate + NADP+ <=> D-Glucono-1,5-lactone 6-phosphate + NADPH + H+ (R02736, EC 1.1.1.363, 1.1.1.49). Catalysed by glucose-6-phosphate 1-dehydrogenase: C3V42_03610. Alternatively: beta-D-Glucose 6-phosphate + NAD+ <=> D-Glucono-1,5-lactone 6-phosphate + NADH + H+ (R10907, EC 1.1.1.363). Catalysed by glucose-6-phosphate 1-dehydrogenase: C3V42_03610.
2) D-Glucono-1,5-lactone 6-phosphate <=> 6-Phospho-D-gluconate. D-Glucono-1,5-lactone 6-phosphate + H2O <=> 6-Phospho-D-gluconate (R02035, EC 3.1.1.31). Catalysed by 6-phosphogluconolactonase: pgl (C3V42_03605).
3) 6-Phospho-D-gluconate <=> D-Ribulose 5-phosphate. 6-Phospho-D-gluconate + NADP+ <=> D-Ribulose 5-phosphate + CO2 + NADPH + H+ (R01528, EC 1.1.1.44). Catalysed by 6-phosphogluconate dehydrogenase: C3V42_03585. Alternatively: 6-Phospho-D-gluconate + NAD+ <=> D-Ribulose 5-phosphate + CO2 + NADH + H+ (R10221, EC 1.1.1.343). Catalysed by 6-phosphogluconate dehydrogenase: C3V42_03585.
4) D-Ribulose 5-phosphate <=> D-Xylulose 5-phosphate (R01529, EC 5.1.3.1). Catalysed by ribulose-phosphate 3-epimerase: C3V42_04535.
5) From the product of step 3: D-Ribulose 5-phosphate <=> D-Ribose 5-phosphate. D-Ribose 5-phosphate <=> D-Ribulose 5-phosphate (R01056, EC 5.3.1.6). Catalysed by ribose 5-phosphate isomerase A: C3V42_02855.
6) D-Ribose 5-phosphate + D-Xylulose 5-phosphate <=> Sedoheptulose 7-phosphate + D-Glyceraldehyde 3-phosphate. Sedoheptulose 7-phosphate + D-Glyceraldehyde 3-phosphate <=> D-Ribose 5-phosphate + D-Xylulose 5-phosphate (R01641, EC 2.2.1.1). Catalysed by transketolase: tkt (C3V42_05670).
7) Sedoheptulose 7-phosphate + D-Glyceraldehyde 3-phosphate <=> D-Erythrose 4-phosphate + D-Fructose 6-phosphate (R08575, EC 2.2.1.2). Catalysed by transaldolase: tal (C3V42_05660).
8) D-Erythrose 4-phosphate + D-Xylulose 5-phosphate <=> D-Fructose 6-phosphate + D-Glyceraldehyde 3-phosphate. D-Fructose 6-phosphate + D-Glyceraldehyde 3-phosphate <=> D-Erythrose 4-phosphate + D-Xylulose 5-phosphate (R01067, EC 2.2.1.1). Catalysed by transketolase: tkt.
9) D-Fructose 6-phosphate <=> alpha-D-Glucose 6-phosphate. alpha-D-Glucose 6-phosphate <=> D-Fructose 6-phosphate (R13199, EC 5.3.1.9). Catalysed by glucose-6-phosphate isomerase: C3V42_00855.
10) alpha-D-Glucose 6-phosphate <=> beta-D-Glucose 6-phosphate (R02739, EC 5.1.3.15, 5.3.1.9). Catalysed by glucose-6-phosphate 1-epimerase: C3V42_08605; glucose-6-phosphate isomerase: C3V42_00855.

Reaction sequence 4
1) Pyruvate <=> (S)-2-Acetolactate. (S)-2-Acetolactate + CO2 <=> 2 Pyruvate (R00226, EC 2.2.1.6). Catalysed by acetolactate synthase I/II/III large subunit: C3V42_00505, C3V42_04640; acetolactate synthase I/III small subunit: ilvN (C3V42_00500); acetolactate synthase II small subunit: C3V42_04635.
2) (S)-2-Acetolactate <=> 3-Hydroxy-3-methyl-2-oxobutanoic acid (R05071, EC 1.1.1.86). Catalysed by ketol-acid reductoisomerase: C3V42_03965.
3) 3-Hydroxy-3-methyl-2-oxobutanoic acid => (R)-2,3-Dihydroxy-3-methylbutanoate. (R)-2,3-Dihydroxy-3-methylbutanoate + NADP+ <=> 3-Hydroxy-3-methyl-2-oxobutanoic acid + NADPH + H+ (R04440, EC 1.1.1.86). Catalysed by ketol-acid reductoisomerase: C3V42_03965.
  Alternative to steps 2-3: (S)-2-Acetolactate => (R)-2,3-Dihydroxy-3-methylbutanoate. (R)-2,3-Dihydroxy-3-methylbutanoate + NADP+ <=> (S)-2-Acetolactate + NADPH + H+ (R04439, EC 1.1.1.86). Catalysed by ketol-acid reductoisomerase: C3V42_03965.
4) (R)-2,3-Dihydroxy-3-methylbutanoate <=> 3-Methyl-2-oxobutanoic acid. (R)-2,3-Dihydroxy-3-methylbutanoate <=> 3-Methyl-2-oxobutanoic acid + H2O (R04441, EC 4.2.1.9). Catalysed by dihydroxy-acid dehydratase: C3V42_04630.
5) 3-Methyl-2-oxobutanoic acid <=> L-Valine. L-Valine + 2-Oxoglutarate <=> 3-Methyl-2-oxobutanoic acid + L-Glutamate (R01214, EC 2.6.1.42). Catalysed by branched-chain amino acid aminotransferase: C3V42_07285.
6) New starting compound: 2-Oxobutanoate <=> (S)-2-Aceto-2-hydroxybutanoate. Pyruvate + 2-Oxobutanoate <=> (S)-2-Aceto-2-hydroxybutanoate + CO2 (R08648, EC 2.2.1.6). Catalysed by acetolactate synthase I/II/III large subunit: C3V42_00505, C3V42_04640; acetolactate synthase I/III small subunit: ilvN; acetolactate synthase II small subunit: C3V42_04635.
7) (S)-2-Aceto-2-hydroxybutanoate <=> (R)-3-Hydroxy-3-methyl-2-oxopentanoate (R05069, EC 1.1.1.86). Catalysed by ketol-acid reductoisomerase: C3V42_03965.
8) (R)-3-Hydroxy-3-methyl-2-oxopentanoate => (R)-2,3-Dihydroxy-3-methylpentanoate. (R)-2,3-Dihydroxy-3-methylpentanoate + NADP+ <=> (R)-3-Hydroxy-3-methyl-2-oxopentanoate + NADPH + H+ (R05068, EC 1.1.1.86). Catalysed by ketol-acid reductoisomerase: C3V42_03965.
9) (R)-2,3-Dihydroxy-3-methylpentanoate <=> (S)-3-Methyl-2-oxopentanoic acid. (R)-2,3-Dihydroxy-3-methylpentanoate <=> (S)-3-Methyl-2-oxopentanoic acid + H2O (R05070, EC 4.2.1.9). Catalysed by dihydroxy-acid dehydratase: C3V42_04630.
10) (S)-3-Methyl-2-oxopentanoic acid <=> L-Isoleucine. L-Isoleucine + 2-Oxoglutarate <=> (S)-3-Methyl-2-oxopentanoic acid + L-Glutamate (R02199, EC 2.6.1.42). Catalysed by branched-chain amino acid aminotransferase: C3V42_07285.

Reaction sequence 5
1) UDP-N-acetyl-alpha-D-glucosamine <=> UDP-3-O-(3-hydroxytetradecanoyl)-N-acetylglucosamine. (3R)-3-Hydroxytetradecanoyl-[acyl-carrier protein] + UDP-N-acetyl-alpha-D-glucosamine <=> Acyl-carrier protein + UDP-3-O-(3-hydroxytetradecanoyl)-N-acetylglucosamine (R04567, EC 2.3.1.129). Catalysed by UDP-N-acetylglucosamine acyltransferase: C3V42_05825.
2) UDP-3-O-(3-hydroxytetradecanoyl)-N-acetylglucosamine <=> UDP-3-O-(3-hydroxytetradecanoyl)-D-glucosamine. UDP-3-O-(3-hydroxytetradecanoyl)-N-acetylglucosamine + H2O <=> UDP-3-O-(3-hydroxytetradecanoyl)-D-glucosamine + Acetate (R04587, EC 3.5.1.108). Catalysed by UDP-3-O-[3-hydroxymyristoyl] N-acetylglucosamine deacetylase: lpxC (C3V42_01455).
3) UDP-3-O-(3-hydroxytetradecanoyl)-D-glucosamine <=> UDP-2,3-bis(3-hydroxytetradecanoyl)glucosamine. UDP-3-O-(3-hydroxytetradecanoyl)-D-glucosamine + (3R)-3-Hydroxytetradecanoyl-[acyl-carrier protein] <=> UDP-2,3-bis(3-hydroxytetradecanoyl)glucosamine + Acyl-carrier protein (R04550, EC 2.3.1.191). Catalysed by UDP-3-O-[3-hydroxymyristoyl] glucosamine N-acyltransferase: lpxD (C3V42_05815).
4) UDP-2,3-bis(3-hydroxytetradecanoyl)glucosamine <=> Lipid X. UDP-2,3-bis(3-hydroxytetradecanoyl)glucosamine + H2O <=> UMP + Lipid X (R04549, EC 3.6.1.54). Catalysed by UDP-2,3-diacylglucosamine hydrolase: lpxH (C3V42_05170).
5) UDP-2,3-bis(3-hydroxytetradecanoyl)glucosamine + Lipid X <=> Lipid A disaccharide. UDP-2,3-bis(3-hydroxytetradecanoyl)glucosamine + Lipid X <=> UDP + Lipid A disaccharide (R04606, EC 2.4.1.182). Catalysed by lipid-A-disaccharide synthase: C3V42_05830.
6) Lipid A disaccharide <=> 2,3,2'3'-Tetrakis(3-hydroxytetradecanoyl)-D-glucosaminyl-1,6-beta-D-glucosamine 1,4'-bisphosphate. ATP + Lipid A disaccharide <=> ADP + 2,3,2'3'-Tetrakis(3-hydroxytetradecanoyl)-D-glucosaminyl-1,6-beta-D-glucosamine 1,4'-bisphosphate (R04657, EC 2.7.1.130). Catalysed by tetraacyldisaccharide 4'-kinase: C3V42_01730.
7) 2,3,2'3'-Tetrakis(3-hydroxytetradecanoyl)-D-glucosaminyl-1,6-beta-D-glucosamine 1,4'-bisphosphate <=> 3-Deoxy-D-manno-octulosonyl-lipid IV(A). 2,3,2'3'-Tetrakis(3-hydroxytetradecanoyl)-D-glucosaminyl-1,6-beta-D-glucosamine 1,4'-bisphosphate + CMP-3-deoxy-D-manno-octulosonate <=> 3-Deoxy-D-manno-octulosonyl-lipid IV(A) + CMP (R04658, EC 2.4.99.12). Catalysed by 3-deoxy-D-manno-octulosonic-acid transferase: C3V42_03820.
8) 3-Deoxy-D-manno-octulosonyl-lipid IV(A) <=> KDO2-lipid IVA. 3-Deoxy-D-manno-octulosonyl-lipid IV(A) + CMP-3-deoxy-D-manno-octulosonate <=> KDO2-lipid IVA + CMP (R05074, EC 2.4.99.13). Catalysed by 3-deoxy-D-manno-octulosonic-acid transferase: C3V42_03820.
9) KDO2-lipid IVA <=> Lauroyl-KDO2-lipid IV(A). Dodecanoyl-[acyl-carrier protein] + KDO2-lipid IVA <=> Lauroyl-KDO2-lipid IV(A) + Acyl-carrier protein (R05146, EC 2.3.1.241). Catalysed by Kdo2-lipid IVA lauroyltransferase/acyltransferase: C3V42_00605.
10) Lauroyl-KDO2-lipid IV(A) <=> KDO2-lipid A. Tetradecanoyl-[acp] + Lauroyl-KDO2-lipid IV(A) <=> KDO2-lipid A + Acyl-carrier protein (R05075, EC 2.3.1.243). Catalysed by lauroyl-Kdo2-lipid IVA myristoyltransferase: msbB (C3V42_01590).

Reaction sequence 6 (genes listed for only part of it)
1) L-Aspartate <=> 4-Phospho-L-aspartate. ATP + L-Aspartate <=> ADP + 4-Phospho-L-aspartate (R00480, EC 2.7.2.4). Catalysed by aspartate kinase: C3V42_00890; bifunctional aspartokinase / homoserine dehydrogenase 1: C3V42_01980.
2) 4-Phospho-L-aspartate <=> L-Aspartate 4-semialdehyde. L-Aspartate 4-semialdehyde + Orthophosphate + NADP+ <=> 4-Phospho-L-aspartate + NADPH + H+ (R02291, EC 1.2.1.11). Catalysed by aspartate-semialdehyde dehydrogenase: asd (C3V42_03755).
3) L-Aspartate 4-semialdehyde <=> L-Homoserine. L-Homoserine + NAD+ <=> L-Aspartate 4-semialdehyde + NADH + H+ (R01773, EC 1.1.1.3). Catalysed by bifunctional aspartokinase / homoserine dehydrogenase 1: C3V42_01980. Alternatively: L-Homoserine + NADP+ <=> L-Aspartate 4-semialdehyde + NADPH + H+ (R01775, EC 1.1.1.3). Catalysed by bifunctional aspartokinase / homoserine dehydrogenase 1: C3V42_01980.
4) L-Homoserine <=> O-Succinyl-L-homoserine. Succinyl-CoA + L-Homoserine <=> CoA + O-Succinyl-L-homoserine (R01777, EC 2.3.1.46). Catalysed by homoserine O-acetyltransferase/O-succinyltransferase: C3V42_07740.
5) O-Succinyl-L-homoserine <=> L-Cystathionine. O-Succinyl-L-homoserine + L-Cysteine <=> L-Cystathionine + Succinate (R03260, EC 2.5.1.48). Catalysed by cystathionine gamma-synthase: C3V42_01820.
6) From the product of step 3: L-Homoserine <=> O-Phospho-L-homoserine. ATP + L-Homoserine <=> ADP + O-Phospho-L-homoserine (R01771, EC 2.7.1.39). Catalysed by homoserine kinase: C3V42_01975.
7) O-Phospho-L-homoserine <=> L-Cystathionine. Reaction R13363. No gene is listed for this step.
8) L-Cystathionine <=> L-Homocysteine. L-Cystathionine + H2O <=> L-Homocysteine + Ammonia + Pyruvate (R01286, EC 4.4.1.13). Catalysed by cysteine-S-conjugate beta-lyase: C3V42_02525.
9) L-Homocysteine <=> L-Methionine. 5-Methyltetrahydrofolate + L-Homocysteine <=> Tetrahydrofolate + L-Methionine (R00946, EC 2.1.1.13). Catalysed by 5-methyltetrahydrofolate--homocysteine methyltransferase: C3V42_03040. Alternatively: 5-Methyltetrahydropteroyltri-L-glutamate + L-Homocysteine <=> Tetrahydropteroyltri-L-glutamate + L-Methionine (R04405, EC 2.1.1.14). Catalysed by 5-methyltetrahydropteroyltriglutamate--homocysteine methyltransferase: C3V42_00070, C3V42_01665.

Reaction sequence 7
1) L-Glutamate <=> L-Glutamyl-tRNA(Glu). tRNA(Glu) + L-Glutamate + ATP <=> L-Glutamyl-tRNA(Glu) + Diphosphate + AMP (R05578, EC 6.1.1.17). Catalysed by glutamyl-tRNA synthetase: C3V42_03200.
2) L-Glutamyl-tRNA(Glu) <=> (S)-4-Amino-5-oxopentanoate. L-Glutamyl-tRNA(Glu) + NADPH + H+ <=> (S)-4-Amino-5-oxopentanoate + tRNA(Glu) + NADP+ (R04109, EC 1.2.1.70). Catalysed by glutamyl-tRNA reductase: C3V42_07780.
3) (S)-4-Amino-5-oxopentanoate <=> 5-Aminolevulinate. 5-Aminolevulinate <=> (S)-4-Amino-5-oxopentanoate (R02272, EC 5.4.3.8). Catalysed by glutamate-1-semialdehyde 2,1-aminomutase: hemL (C3V42_07655).
4) 5-Aminolevulinate <=> Porphobilinogen. 2 5-Aminolevulinate <=> Porphobilinogen + 2 H2O (R00036, EC 4.2.1.24). Catalysed by porphobilinogen synthase: C3V42_01695.
5) Porphobilinogen <=> Hydroxymethylbilane. 4 Porphobilinogen + H2O <=> Hydroxymethylbilane + 4 Ammonia (R00084, EC 2.5.1.61). Catalysed by hydroxymethylbilane synthase: C3V42_04235.
6) Hydroxymethylbilane <=> Uroporphyrinogen III. Hydroxymethylbilane <=> Uroporphyrinogen III + H2O (R03165, EC 4.2.1.75). Catalysed by uroporphyrinogen-III synthase: C3V42_04230.
7) Uroporphyrinogen III <=> Coproporphyrinogen III. Uroporphyrinogen III <=> Coproporphyrinogen III + 4 CO2 (R03197, EC 4.1.1.37). Catalysed by uroporphyrinogen decarboxylase: C3V42_02775.
8) Coproporphyrinogen III <=> Protoporphyrinogen IX. Coproporphyrinogen III + 2 S-Adenosyl-L-methionine <=> Protoporphyrinogen IX + 2 CO2 + 2 L-Methionine + 2 5'-Deoxyadenosine (R06895, EC 1.3.98.3). Catalysed by oxygen-independent coproporphyrinogen III oxidase: hemN (C3V42_05405).
9) Protoporphyrinogen IX <=> Protoporphyrin. Protoporphyrinogen IX + 3 Quinone <=> Protoporphyrin + 3 Hydroquinone (R09489, EC 1.3.5.3). Catalysed by menaquinone-dependent protoporphyrinogen oxidase: C3V42_05200.
10) Protoporphyrin <=> Heme. Protoporphyrin + Fe2+ <=> Heme + 2 H+ (R00310, EC 4.98.1.1). Catalysed by protoporphyrin/coproporphyrin ferrochelatase: C3V42_01345.

Reaction sequence 8
1) ADP <=> dADP. dADP + Thioredoxin disulfide + H2O <=> Thioredoxin + ADP (R02017, EC 1.17.4.1). Catalysed by ribonucleoside-diphosphate reductase alpha chain: C3V42_00935; ribonucleoside-diphosphate reductase beta chain: C3V42_00940.
2) dADP <=> dATP. ATP + dADP <=> ADP + dATP (R01137, EC 2.7.4.6). Catalysed by nucleoside-diphosphate kinase: C3V42_03265.
3) New starting compound: GDP <=> dGDP. dGDP + Thioredoxin disulfide + H2O <=> GDP + Thioredoxin (R02019, EC 1.17.4.1). Catalysed by ribonucleoside-diphosphate reductase alpha chain: C3V42_00935; ribonucleoside-diphosphate reductase beta chain: C3V42_00940.
4) dGDP <=> dGTP. ATP + dGDP <=> ADP + dGTP (R01857, EC 2.7.4.6). Catalysed by nucleoside-diphosphate kinase: C3V42_03265.
5) New starting compound: CDP <=> dCDP. dCDP + Thioredoxin disulfide + H2O <=> Thioredoxin + CDP (R02024, EC 1.17.4.1). Catalysed by ribonucleoside-diphosphate reductase alpha chain: C3V42_00935; ribonucleoside-diphosphate reductase beta chain: C3V42_00940.
6) dCDP <=> dCTP. ATP + dCDP <=> ADP + dCTP (R02326, EC 2.7.4.6). Catalysed by nucleoside-diphosphate kinase: C3V42_03265.
7) New starting compound: UDP <=> dUDP. dUDP + Thioredoxin disulfide + H2O <=> Thioredoxin + UDP (R02018, EC 1.17.4.1). Catalysed by ribonucleoside-diphosphate reductase alpha chain: C3V42_00935; ribonucleoside-diphosphate reductase beta chain: C3V42_00940.
8) dUDP <=> dUTP. ATP + dUDP <=> ADP + dUTP (R02331, EC 2.7.4.6). Catalysed by nucleoside-diphosphate kinase: C3V42_03265.

Reaction sequence 9
1) Oxaloacetate <=> Phosphoenolpyruvate. ATP + Oxaloacetate <=> ADP + Phosphoenolpyruvate + CO2 (R00341, EC 4.1.1.49). Catalysed by phosphoenolpyruvate carboxykinase (ATP): pckA (C3V42_05695).
2) Phosphoenolpyruvate <=> 2-Phospho-D-glycerate. 2-Phospho-D-glycerate <=> Phosphoenolpyruvate + H2O (R00658, EC 4.2.1.11). Catalysed by enolase 1/2/3: eno (C3V42_01915).
3) 2-Phospho-D-glycerate <=> 3-Phospho-D-glycerate (R01518, EC 5.4.2.11). Catalysed by 2,3-bisphosphoglycerate-dependent phosphoglycerate mutase: C3V42_04415.
4) 3-Phospho-D-glycerate <=> 3-Phospho-D-glyceroyl phosphate. ATP + 3-Phospho-D-glycerate <=> ADP + 3-Phospho-D-glyceroyl phosphate (R01512, EC 2.7.2.3). Catalysed by phosphoglycerate kinase: C3V42_04840.
5) 3-Phospho-D-glyceroyl phosphate <=> D-Glyceraldehyde 3-phosphate. D-Glyceraldehyde 3-phosphate + Orthophosphate + NAD+ <=> 3-Phospho-D-glyceroyl phosphate + NADH + H+ (R01061, EC 1.2.1.12). Catalysed by glyceraldehyde 3-phosphate dehydrogenase (phosphorylating): gap (C3V42_07520).
6) D-Glyceraldehyde 3-phosphate <=> Glycerone phosphate (R01015, EC 5.3.1.1). Catalysed by triosephosphate isomerase (TIM): C3V42_04040.
7) Glycerone phosphate + D-Glyceraldehyde 3-phosphate <=> D-Fructose 1,6-bisphosphate. D-Fructose 1,6-bisphosphate <=> Glycerone phosphate + D-Glyceraldehyde 3-phosphate (R01068, EC 4.1.2.13). Catalysed by fructose-bisphosphate aldolase, class II: C3V42_04845.
8) D-Fructose 1,6-bisphosphate <=> D-Fructose 6-phosphate. D-Fructose 1,6-bisphosphate + H2O <=> D-Fructose 6-phosphate + Orthophosphate (R00762, EC 3.1.3.11). Catalysed by fructose-1,6-bisphosphatase II: glpX (C3V42_03950); fructose-1,6-bisphosphatase I: C3V42_00865.

Reaction sequence 10
1) GTP <=> Formamidopyrimidine nucleoside triphosphate. Reaction R00428 (C3V42_00345), as in step 1 of reaction sequence 1.
2) Formamidopyrimidine nucleoside triphosphate <=> 2,5-Diaminopyrimidine nucleoside triphosphate. Reaction R05046 (C3V42_00345), as in step 2 of reaction sequence 1.
3) 2,5-Diaminopyrimidine nucleoside triphosphate <=> 2,5-Diamino-6-(5'-triphosphoryl-3',4'-trihydroxy-2'-oxopentyl)-amino-4-oxopyrimidine. Reaction R05048 (C3V42_00345), as in step 3 of reaction sequence 1.
4) 2,5-Diamino-6-(5'-triphosphoryl-3',4'-trihydroxy-2'-oxopentyl)-amino-4-oxopyrimidine <=> 7,8-Dihydroneopterin 3'-triphosphate. Reaction R04639 (C3V42_00345), as in step 4 of reaction sequence 1.
5) 7,8-Dihydroneopterin 3'-triphosphate <=> 6-Carboxy-5,6,7,8-tetrahydropterin. 7,8-Dihydroneopterin 3'-triphosphate + H2O <=> 6-Carboxy-5,6,7,8-tetrahydropterin + Acetaldehyde + Triphosphate (R09959, EC 4.1.2.50). Catalysed by 6-pyruvoyltetrahydropterin/6-carboxytetrahydropterin synthase: queD (C3V42_06240).
6) 6-Carboxy-5,6,7,8-tetrahydropterin <=> 7-Carboxy-7-carbaguanine. 6-Carboxy-5,6,7,8-tetrahydropterin <=> 7-Carboxy-7-carbaguanine + Ammonia (R10002, EC 4.3.99.3). Catalysed by 7-carboxy-7-deazaguanine synthase: C3V42_06245.
7) 7-Carboxy-7-carbaguanine <=> 7-Cyano-7-carbaguanine. 2 ATP + Ammonia + 7-Carboxy-7-carbaguanine <=> 2 AMP + 2 Diphosphate + 7-Cyano-7-carbaguanine (R09978, EC 6.3.4.20). Catalysed by 7-cyano-7-deazaguanine synthase: queC (C3V42_06235).
8) 7-Cyano-7-carbaguanine <=> 7-Aminomethyl-7-carbaguanine. 7-Aminomethyl-7-carbaguanine + 2 NADP+ <=> 7-Cyano-7-carbaguanine + 2 NADPH + 2 H+ (R07605, EC 1.7.1.13). Catalysed by 7-cyano-7-deazaguanine reductase: C3V42_00285.

Reaction sequence 11
1) Phosphoenolpyruvate + D-Erythrose 4-phosphate <=> 2-Dehydro-3-deoxy-D-arabino-heptonate 7-phosphate. Phosphoenolpyruvate + D-Erythrose 4-phosphate + H2O <=> 2-Dehydro-3-deoxy-D-arabino-heptonate 7-phosphate + Orthophosphate (R01826, EC 2.5.1.54). Catalysed by 3-deoxy-7-phosphoheptulonate synthase: C3V42_07845.
2) 2-Dehydro-3-deoxy-D-arabino-heptonate 7-phosphate <=> 3-Dehydroquinate. 2-Dehydro-3-deoxy-D-arabino-heptonate 7-phosphate <=> 3-Dehydroquinate + Orthophosphate (R03083, EC 4.2.3.4). Catalysed by 3-dehydroquinate synthase: C3V42_05740.
3) 3-Dehydroquinate <=> 3-Dehydroshikimate. 3-Dehydroquinate <=> 3-Dehydroshikimate + H2O (R03084, EC 4.2.1.10). Catalysed by 3-dehydroquinate dehydratase II: aroQ (C3V42_02710).
4) 3-Dehydroshikimate <=> Shikimate. Shikimate + NADP+ <=> 3-Dehydroshikimate + NADPH + H+ (R02413, EC 1.1.1.25). Catalysed by shikimate dehydrogenase: aroE (C3V42_03835), C3V42_04590.
5) Shikimate <=> Shikimate 3-phosphate. ATP + Shikimate <=> ADP + Shikimate 3-phosphate (R02412, EC 2.7.1.71). Catalysed by shikimate kinase: C3V42_05735.
6) Shikimate 3-phosphate <=> 5-O-(1-Carboxyvinyl)-3-phosphoshikimate. Phosphoenolpyruvate + Shikimate 3-phosphate <=> Orthophosphate + 5-O-(1-Carboxyvinyl)-3-phosphoshikimate (R03460, EC 2.5.1.19). Catalysed by 3-phosphoshikimate 1-carboxyvinyltransferase: aroA (C3V42_00530).
7) 5-O-(1-Carboxyvinyl)-3-phosphoshikimate <=> Chorismate. 5-O-(1-Carboxyvinyl)-3-phosphoshikimate <=> Chorismate + Orthophosphate (R01714, EC 4.2.3.5). Catalysed by chorismate synthase: C3V42_01605.

Reaction sequence 12
1) D-Fructose 6-phosphate <=> D-Glucosamine 6-phosphate. L-Glutamine + D-Fructose 6-phosphate <=> L-Glutamate + D-Glucosamine 6-phosphate (R00768, EC 2.6.1.16). Catalysed by glutamine---fructose-6-phosphate transaminase (isomerizing): glmS (C3V42_02755).
2) D-Glucosamine 6-phosphate <=> alpha-D-Glucosamine 1-phosphate. alpha-D-Glucosamine 1-phosphate <=> D-Glucosamine 6-phosphate (R02060, EC 5.4.2.10). Catalysed by phosphoglucosamine mutase: C3V42_00375.
3) alpha-D-Glucosamine 1-phosphate <=> N-Acetyl-alpha-D-glucosamine 1-phosphate. Acetyl-CoA + alpha-D-Glucosamine 1-phosphate <=> CoA + N-Acetyl-alpha-D-glucosamine 1-phosphate (R05332, EC 2.3.1.157). Catalysed by bifunctional UDP-N-acetylglucosamine pyrophosphorylase / glucosamine-1-phosphate N-acetyltransferase: glmU (C3V42_03715).
4) N-Acetyl-alpha-D-glucosamine 1-phosphate <=> UDP-N-acetyl-alpha-D-glucosamine. UTP + N-Acetyl-alpha-D-glucosamine 1-phosphate <=> Diphosphate + UDP-N-acetyl-alpha-D-glucosamine (R00416, EC 2.7.7.23). Catalysed by bifunctional UDP-N-acetylglucosamine pyrophosphorylase / glucosamine-1-phosphate N-acetyltransferase: glmU.
5) UDP-N-acetyl-alpha-D-glucosamine <=> UDP-N-acetyl-3-(1-carboxyvinyl)-D-glucosamine. Phosphoenolpyruvate + UDP-N-acetyl-alpha-D-glucosamine <=> UDP-N-acetyl-3-(1-carboxyvinyl)-D-glucosamine + Orthophosphate (R00660, EC 2.5.1.7). Catalysed by UDP-N-acetylglucosamine 1-carboxyvinyltransferase: murA (C3V42_06855).
6) UDP-N-acetyl-3-(1-carboxyvinyl)-D-glucosamine <=> UDP-N-acetylmuramate. UDP-N-acetylmuramate + NAD+ <=> UDP-N-acetyl-3-(1-carboxyvinyl)-D-glucosamine + NADH + H+ (R03191, EC 1.3.1.98). Catalysed by UDP-N-acetylmuramate dehydrogenase: C3V42_03000. Alternatively: UDP-N-acetylmuramate + NADP+ <=> UDP-N-acetyl-3-(1-carboxyvinyl)-D-glucosamine + NADPH + H+ (R03192, EC 1.3.1.98). Catalysed by UDP-N-acetylmuramate dehydrogenase: C3V42_03000.

The pathway described above: Metabolic pathways - Haemophilus sp. oral taxon 036
KEGG pathway hay01100
Class: Pathway map
